One subsystem of Oscillatoria-nigro-viridis (paromita98/RECONSTRUCTION-OF-GENOME-SCALE-METABOLIC-MODEL), a genome-scale metabolic model of an organism or community that the file does not name: 71 reactions and 10 genes.

1. L-Leucine:2-oxoglutarate aminotransferase, EC 2.6.1.42
   2-Oxoglutarate + L-Leucine <=> L-Glutamate + 4MOP  (cytosol)
   Genes: NC_019729_1_4622388_4621483
   KEGG R01090; MetaNetX MNXR96229

2. L-Valine:2-oxoglutarate aminotransferase, EC 2.6.1.42
   2-Oxoglutarate + L-Valine <=> L-Glutamate + 3-Methyl-2-oxobutanoate  (cytosol)
   Genes: NC_019729_1_4622388_4621483
   KEGG R01214; MetaNetX MNXR96230

3. L-Isoleucine:2-oxoglutarate aminotransferase, EC 2.6.1.42
   2-Oxoglutarate + L-Isoleucine <=> L-Glutamate + 3MOP  (cytosol)
   Genes: NC_019729_1_4622388_4621483
   KEGG R02199; MetaNetX MNXR96228

4. (S)-3-methyl-2-oxopentanoate:NAD+ 2-oxidoreductase (CoA-methylbutanoylating), EC 1.2.1.25
   NAD + CoA + 3MOP => CO2 + NADH + 2-Methylbutyryl-CoA  (cytosol)
   Genes: NC_019729_1_2086863_2087807
   MetaNetX MNXR102174

5. 3-methyl-2-oxobutanoate:NAD+ oxidoreductase (CoA-mehtylpropanoylating), EC 1.2.1.25
   NAD + CoA + 3-Methyl-2-oxobutanoate => CO2 + NADH + Isobutyryl-CoA  (cytosol)
   Genes: NC_019729_1_2086863_2087807
   KEGG R01210; MetaNetX MNXR102173

6. 4-methyl-2-oxopentanoate:NAD+ oxidoreductase (CoA-mehtylpropanoylating), EC 1.2.1.25
   NAD + CoA + 4MOP => CO2 + NADH + Isovaleryl-CoA  (cytosol)
   Genes: NC_019729_1_2086863_2087807
   KEGG R01651; MetaNetX MNXR102172

7. Dodecanoyl-[acyl-carrier protein]:malonyl-CoA C-acyltransferase(decarboxylating, oxoacyl- and enoyl-reducing), EC 1.3.1.9
   H+ + NADH + (2E)-Dodecenoyl-[acp] => NAD + Dodecanoyl-ACP  (cytosol)
   Genes: NC_019729_1_6474350_6475123
   KEGG R04724; MetaNetX MNXR109080

8. dodecanoyl-[acyl-carrier-protein]:malonyl-[acyl-carrier-protein] C-acyltransferase (decarboxylating), EC 2.3.1.179, 2.3.1.41
   H+ + Dodecanoyl-ACP + Malonyl-acyl-carrierprotein- => CO2 + 3-oxotetradecanoyl-acp + ACP  (cytosol)
   Genes: NC_019729_1_1586408_1585446 or NC_019729_1_2585657_2584425
   KEGG R04726; MetaNetX MNXR109082

9. (3R)-3-Hydroxytetradecanoyl-[acyl-carrier-protein]:NADP+ oxidoreductase, EC 1.1.1.100
   NADP + HMA <=> H+ + NADPH + 3-oxotetradecanoyl-acp  (cytosol)
   Genes: NC_019729_1_5991092_5991823
   KEGG R04566; MetaNetX MNXR94944

10. Dodecanoyl-[acyl-carrier-protein] hydrolase, EC 3.1.2.21
   H2O + Dodecanoyl-ACP => H+ + ACP + ddca  (cytosol)
   Genes: NC_019729_1_3265960_3268197 or NC_019729_1_4676274_4674046 or NC_019763_1_259536_257080
   KEGG R04014; MetaNetX MNXR108591

11. (3R)-3-Hydroxybutanoyl-[acyl-carrier-protein] hydro-lyase, EC 4.2.1.59, 4.2.1.58, 4.2.1.60, 4.2.1.61
   (R)-3-Hydroxybutanoyl-[acyl-carrier protein] => H2O + But-2-enoyl-[acyl-carrier protein]  (cytosol)
   KEGG R04428; MetaNetX MNXR94886

12. Butyryl-[acyl-carrier protein]:malonyl-CoA C-acyltransferase(decarboxylating, oxoacyl- and enoyl-reducing), EC 1.3.1.9
   H+ + NADH + But-2-enoyl-[acyl-carrier protein] => NAD + Butyryl-ACP  (cytosol)
   Genes: NC_019729_1_6474350_6475123
   KEGG R04429; MetaNetX MNXR108883

13. butyryl-[acyl-carrier protein]:malonyl-[acyl-carrier-protein] C-acyltransferase (decarboxylating), EC 2.3.1.179, 2.3.1.41
   H+ + Butyryl-ACP + Malonyl-acyl-carrierprotein- => CO2 + 3-Oxohexanoyl-[acp] + ACP  (cytosol)
   Genes: NC_019729_1_1586408_1585446 or NC_019729_1_2585657_2584425
   KEGG R04952; MetaNetX MNXR109245

14. (3R)-3-Hydroxyhexanoyl-[acyl-carrier-protein]:NADP+ oxidoreductase, EC 1.1.1.100
   NADP + D-3-Hydroxyhexanoyl-[acp] <=> H+ + NADPH + 3-Oxohexanoyl-[acp]  (cytosol)
   Genes: NC_019729_1_5991092_5991823
   KEGG R04953; MetaNetX MNXR94952

15. Butyryl-[acyl-carrier protein]:malonyl-CoA C-acyltransferase(decarboxylating, oxoacyl- and enoyl-reducing and thioester-hydrolysing), EC 1.3.1.39, 1.3.1.10
   H+ + NADPH + But-2-enoyl-[acyl-carrier protein] => NADP + Butyryl-ACP  (cytosol)
   Genes: NC_019729_1_6474341_6475099
   KEGG R04430; MetaNetX MNXR108884

16. 3-hydroxyacyl-[acyl-carrier-protein] dehydratase (n-C4:0), EC 4.2.1.59, 4.2.1.58, 4.2.1.60, 4.2.1.61
   (R)-3-Hydroxyacyl-[acyl-carrier protein] <=> H2O + But-2-enoyl-[acyl-carrier protein]  (cytosol)

17. (3R)-3-Hydroxybutanoyl-[acyl-carrier-protein] hydro-lyase, EC 2.3.1.86
   D-3-Hydroxyhexanoyl-[acp] <=> H2O + (2E)-Hexenoyl-[acp]  (cytosol)
   KEGG R04954; MetaNetX MNXR94887

18. Hexanoyl-[acyl-carrier protein]:malonyl-CoA C-acyltransferase(decarboxylating, oxoacyl- and enoyl-reducing), EC 1.3.1.9
   H+ + NADH + (2E)-Hexenoyl-[acp] => NAD + Hexanoyl-ACP  (cytosol)
   Genes: NC_019729_1_6474350_6475123
   KEGG R04955; MetaNetX MNXR109246

19. hexanoyl-[acyl-carrier protein]:malonyl-[acyl-carrier-protein] C-acyltransferase (decarboxylating), EC 2.3.1.179, 2.3.1.41
   H+ + Hexanoyl-ACP + Malonyl-acyl-carrierprotein- => CO2 + 3-oxooctanoyl-acp + ACP  (cytosol)
   Genes: NC_019729_1_1586408_1585446 or NC_019729_1_2585657_2584425
   KEGG R04957; MetaNetX MNXR109248

20. (3R)-3-Hydroxyoctanoyl-[acyl-carrier-protein]:NADP+ oxidoreductase, EC 1.1.1.100
   NADP + (R)-3-Hydroxyoctanoyl-[acyl-carrier protein] <=> H+ + NADPH + 3-oxooctanoyl-acp  (cytosol)
   Genes: NC_019729_1_5991092_5991823
   KEGG R04536; MetaNetX MNXR94953

21. Hexanoyl-[acyl-carrier protein]:oxoacyl- and enoyl-reducing and thioester-hydrolysing), EC 1.3.1.39, 1.3.1.10
   H+ + NADPH + (2E)-Hexenoyl-[acp] => NADP + Hexanoyl-ACP  (cytosol)
   Genes: NC_019729_1_6474341_6475099
   KEGG R04956; MetaNetX MNXR109247

22. (3R)-3-Hydroxypalmitoyl-[acyl-carrier-protein] hydro-lyase, EC 2.3.1.86
   R-3-hydroxypalmitoyl-acyl-carrierprotein- <=> H2O + (2E)-Hexadecenoyl-[acp]  (cytosol)
   KEGG R04544; MetaNetX MNXR94881

23. Hexadecanoyl-[acyl-carrier protein]:malonyl-CoA C-acyltransferase(decarboxylating, oxoacyl- and enoyl-reducing), EC 1.3.1.9
   H+ + NADH + (2E)-Hexadecenoyl-[acp] => NAD + hexadecanoyl-acp  (cytosol)
   Genes: NC_019729_1_6474350_6475123
   KEGG R04969; MetaNetX MNXR109258

24. Hexadecanoyl-[acyl-carrier protein:malonyl-CoA C-acyltransferase(decarboxylating, oxoacyl- and enoyl-reducing and thioester-hydrolysing), EC 1.3.1.39, 1.3.1.10
   H+ + NADPH + (2E)-Hexadecenoyl-[acp] => NADP + hexadecanoyl-acp  (cytosol)
   Genes: NC_019729_1_6474341_6475099
   KEGG R04970; MetaNetX MNXR109259

25. trans hexadecenoyl-[acp] reductase, EC 1.3.1.9
   H+ + NADH + (2E)-Hexadecenoyl-[acp] => NAD + Palmitoyl-ACP  (cytosol)
   Genes: NC_019729_1_6474350_6475123

26. trans hexadecenoyl-[acp] reductase (NADPH, B-specific), EC 1.3.1.39, 1.3.1.10
   H+ + NADPH + (2E)-Hexadecenoyl-[acp] <=> NADP + Palmitoyl-ACP  (cytosol)
   Genes: NC_019729_1_6474341_6475099

27. (3R)-3-Hydroxybutanoyl-[acyl-carrier-protein] hydro-lyase, EC 2.3.1.86
   (R)-3-Hydroxyoctanoyl-[acyl-carrier protein] => H2O + (2E)-Octenoyl-[acp]  (cytosol)
   KEGG R04537; MetaNetX MNXR94888

28. Octanoyl-[acyl-carrier protein]:malonyl-CoA C-acyltransferase(decarboxylating, oxoacyl- and enoyl-reducing), EC 1.3.1.9
   H+ + NADH + (2E)-Octenoyl-[acp] => NAD + Octanoyl-ACP  (cytosol)
   Genes: NC_019729_1_6474350_6475123
   KEGG R04958; MetaNetX MNXR109249

29. Octanoyl-[acyl-carrier protein]:malonyl-[acyl-carrier-protein] C-acyltransferase (decarboxylating), EC 2.3.1.179, 2.3.1.41
   H+ + Octanoyl-ACP + Malonyl-acyl-carrierprotein- => CO2 + 3-oxodecanoyl-acp + ACP  (cytosol)
   Genes: NC_019729_1_1586408_1585446 or NC_019729_1_2585657_2584425
   KEGG R04960; MetaNetX MNXR109251

30. (3R)-3-Hydroxydecanoyl-[acyl-carrier-protein]:NADP+ oxidoreductase, EC 1.1.1.100
   H+ + NADPH + 3-oxodecanoyl-acp => NADP + (R)-3-Hydroxydecanoyl-[acyl-carrier protein]  (cytosol)
   Genes: NC_019729_1_5991092_5991823
   KEGG R04534; MetaNetX MNXR94941

31. (3R)-3-Hydroxybutanoyl-[acyl-carrier-protein] hydro-lyase, EC 2.3.1.86
   (R)-3-Hydroxydecanoyl-[acyl-carrier protein] <=> H2O + (2E)-Decenoyl-[acp]  (cytosol)
   KEGG R04535; MetaNetX MNXR94876

32. Decanoyl-[acyl-carrier protein]:malonyl-CoA C-acyltransferase(decarboxylating, oxoacyl- and enoyl-reducing), EC 1.3.1.9
   H+ + NADH + (2E)-Decenoyl-[acp] => NAD + Decanoyl-ACP  (cytosol)
   Genes: NC_019729_1_6474350_6475123
   KEGG R04961; MetaNetX MNXR109252

33. Decanoyl-[acyl-carrier protein]:malonyl-[acyl-carrier-protein] C-acyltransferase (decarboxylating), EC 2.3.1.179, 2.3.1.41
   H+ + Decanoyl-ACP + Malonyl-acyl-carrierprotein- => CO2 + 3-oxododecanoyl-acp + ACP  (cytosol)
   Genes: NC_019729_1_1586408_1585446 or NC_019729_1_2585657_2584425
   KEGG R04963; MetaNetX MNXR109254

34. (3R)-3-Hydroxydodecanoyl-[acyl-carrier-protein]:NADP+ oxidoreductase, EC 1.1.1.100
   NADP + D-3-Hydroxydodecanoyl-[acp] <=> H+ + NADPH + 3-oxododecanoyl-acp  (cytosol)
   Genes: NC_019729_1_5991092_5991823
   KEGG R04964; MetaNetX MNXR94942

35. fatty-acyl-ACP hydrolase, EC 3.1.2.14
   H2O + Decanoyl-ACP => H+ + ACP + Decanoate  (cytosol)
   KEGG R08158; MetaNetX MNXR111735

36. Decanoyl-[acyl-carrier protein]:malonyl-CoA C-acyltransferase(decarboxylating, oxoacyl- and enoyl-reducing and thioester-hydrolysing), EC 1.3.1.39, 1.3.1.10
   H+ + NADPH + (2E)-Decenoyl-[acp] => NADP + Decanoyl-ACP  (cytosol)
   Genes: NC_019729_1_6474341_6475099
   KEGG R04962; MetaNetX MNXR109253

37. fatty-acyl-ACP hydrolase, EC 3.1.2.14
   H2O + Octanoyl-ACP => H+ + ACP + octanoate  (cytosol)
   KEGG R08157; MetaNetX MNXR111734

38. Octanoyl-[acyl-carrier protein]:malonyl-CoA C-acyltransferase(decarboxylating, oxoacyl- and enoyl-reducing and thioester-hydrolysing), EC 1.3.1.39, 1.3.1.10
   H+ + NADPH + (2E)-Octenoyl-[acp] => NADP + Octanoyl-ACP  (cytosol)
   Genes: NC_019729_1_6474341_6475099
   KEGG R04959; MetaNetX MNXR109250

39. (3R)-3-Hydroxypalmitoyl-[acyl-carrier-protein] hydro-lyase, EC 2.3.1.86
   HMA <=> H2O + (2E)-Tetradecenoyl-[acp]  (cytosol)
   KEGG R04568; MetaNetX MNXR94879

40. Tetradecanoyl-[acyl-carrier protein]:malonyl-CoA C-acyltransferase(decarboxylating, oxoacyl- and enoyl-reducing), EC 1.3.1.9
   H+ + NADH + (2E)-Tetradecenoyl-[acp] => NAD + Myristoyl-ACP  (cytosol)
   Genes: NC_019729_1_6474350_6475123
   KEGG R04966; MetaNetX MNXR109255

41. Tetradecanoyl-[acyl-carrier protein]:malonyl-[acyl-carrier-protein] C-acyltransferase (decarboxylating), EC 2.3.1.179, 2.3.1.41
   H+ + Myristoyl-ACP + Malonyl-acyl-carrierprotein- => CO2 + 3-oxohexadecanoyl-acp + ACP  (cytosol)
   Genes: NC_019729_1_1586408_1585446 or NC_019729_1_2585657_2584425
   KEGG R04968; MetaNetX MNXR109257

42. (3R)-3-Hydroxypalmitoyl-[acyl-carrier-protein]:NADP+ oxidoreductase, EC 1.1.1.100
   NADP + R-3-hydroxypalmitoyl-acyl-carrierprotein- <=> H+ + NADPH + 3-oxohexadecanoyl-acp  (cytosol)
   Genes: NC_019729_1_5991092_5991823
   KEGG R04543; MetaNetX MNXR94946

43. fatty-acyl-ACP hydrolase, EC 3.1.2.14
   H2O + Myristoyl-ACP => H+ + ACP + Myristic acid  (cytosol)
   KEGG R08159; MetaNetX MNXR111736

44. Tetradecanoyl-[acyl-carrier protein]:malonyl-CoA C-acyltransferase(decarboxylating, oxoacyl- and enoyl-reducing and thioester-hydrolysing), EC 1.3.1.39, 1.3.1.10
   H+ + NADPH + (2E)-Tetradecenoyl-[acp] => NADP + Myristoyl-ACP  (cytosol)
   Genes: NC_019729_1_6474341_6475099
   KEGG R04967; MetaNetX MNXR109256

45. (3R)-3-Hydroxybutanoyl-[acyl-carrier protein]:NADP+ oxidoreductase, EC 1.1.1.100
   NADP + (R)-3-Hydroxybutanoyl-[acyl-carrier protein] <=> H+ + NADPH + Acetoacetyl-ACP  (cytosol)
   Genes: NC_019729_1_5991092_5991823
   KEGG R04533; MetaNetX MNXR94951

46. Acyl-[acyl-carrier-protein]:malonyl-[acyl-carrier-protein] C-acyltransferase (decarboxylating), EC 2.3.1.179, 2.3.1.41
   H+ + Malonyl-acyl-carrierprotein- + Acetyl-ACP => CO2 + Acetoacetyl-ACP + ACP  (cytosol)
   Genes: NC_019729_1_1586408_1585446 or NC_019729_1_2585657_2584425
   KEGG R04355; MetaNetX MNXR100912

47. Dodecanoyl-[acyl-carrier protein]: malonyl-CoA C-acyltransferase(decarboxylating, oxoacyl- and enoyl-reducing and thioester-hydrolysing), EC 1.3.1.39, 1.3.1.10
   H+ + NADPH + (2E)-Dodecenoyl-[acp] => NADP + Dodecanoyl-ACP  (cytosol)
   Genes: NC_019729_1_6474341_6475099
   KEGG R04725; MetaNetX MNXR109081

48. acyl-[acyl-carrier-protein]:NAD+ oxidoreductase, EC 1.3.1.9
   H+ + NADH + trans-2,3-Dehydroacyl-[acyl-carrier protein] => NAD + Acyl-[acyl-carrier protein]  (cytosol)
   Genes: NC_019729_1_6474350_6475123
   KEGG R01403; MetaNetX MNXR106970

49. Acyl-[acyl-carrier protein]:NADP+ oxidoreductase (A-specific), EC 1.3.1.39, 1.3.1.10
   H+ + NADPH + trans-2,3-Dehydroacyl-[acyl-carrier protein] => NADP + Acyl-[acyl-carrier protein]  (cytosol)
   Genes: NC_019729_1_6474341_6475099
   KEGG R01404; MetaNetX MNXR106971

50. (3R)-3-Hydroxypalmitoyl-[acyl-carrier protein] hydro-lyase, EC 4.2.1.59, 4.2.1.58, 4.2.1.60, 4.2.1.61
   R-3-hydroxypalmitoyl-acyl-carrierprotein- <=> H2O + 2-Hexadecenoyl-[acyl-carrier protein]  (cytosol)

51. rxn07579, EC 1.3.1.9
   H+ + NADH + (2E)-Octadecenoyl-[acp] => NAD + Stearoyl-[acyl-carrier protein]  (cytosol)
   Genes: NC_019729_1_6474350_6475123
   KEGG R07765; MetaNetX MNXR111353

52. RXN-9548, EC 3.1.2.14
   H2O + Stearoyl-[acyl-carrier protein] => H+ + ACP + ocdca  (cytosol)

53. 3-oxoacyl-[acyl-carrier-protein] reductase (n-C12:1), EC 1.1.1.100
   H+ + NADPH + 3-oxo-cis-dodec-5-enoyl-[acyl-carrier protein] <=> NADP + (R)-3-hydroxy-cis-dodec-5-enoyl-[acyl-carrier protein]  (cytosol)
   Genes: NC_019729_1_5991092_5991823

54. 3-hydroxyacyl-[acyl-carrier-protein] dehydratase (n-C12:1), EC 4.2.1.59, 4.2.1.58, 4.2.1.60, 4.2.1.61
   (R)-3-hydroxy-cis-dodec-5-enoyl-[acyl-carrier protein] => H2O + trans-3-cis-5-dodecenoyl-[acyl-carrier protein]  (cytosol)

55. enoyl-[acyl-carrier-protein] reductase (NADH) (n-C12:1), EC 1.3.1.9
   H+ + NADH + trans-3-cis-5-dodecenoyl-[acyl-carrier protein] <=> NAD + cis-dodec-5-enoyl-[acyl-carrier protein]  (cytosol)
   Genes: NC_019729_1_6474350_6475123

56. enoyl-[acyl-carrier-protein] reductase (NADPH) (n-C12:1), EC 1.3.1.39, 1.3.1.10
   H+ + NADPH + trans-3-cis-5-dodecenoyl-[acyl-carrier protein] <=> NADP + cis-dodec-5-enoyl-[acyl-carrier protein]  (cytosol)
   Genes: NC_019729_1_6474341_6475099

57. 3-oxoacyl-[acyl-carrier-protein] reductase (n-C14:1), EC 1.1.1.100
   H+ + NADPH + 3-oxo-cis-myristol-7-eoyl-[acyl-carrier protein] <=> NADP + (R)-3-hydroxy-cis-myristol-7-eoyl-[acyl-carrier protein]  (cytosol)
   Genes: NC_019729_1_5991092_5991823

58. 3-hydroxyacyl-[acyl-carrier-protein] dehydratase (n-C14:1), EC 4.2.1.59, 4.2.1.58, 4.2.1.60, 4.2.1.61
   (R)-3-hydroxy-cis-myristol-7-eoyl-[acyl-carrier protein] => H2O + trans-3-cis-7-myristoleoyl-[acyl-carrier protein]  (cytosol)

59. enoyl-[acyl-carrier-protein] reductase (NADH) (n-C14:1), EC 1.3.1.9
   H+ + NADH + trans-3-cis-7-myristoleoyl-[acyl-carrier protein] <=> NAD + Tetradecenoyl-ACP  (cytosol)
   Genes: NC_019729_1_6474350_6475123

60. enoyl-[acyl-carrier-protein] reductase (NADPH) (n-C14:1), EC 1.3.1.39, 1.3.1.10
   H+ + NADPH + trans-3-cis-7-myristoleoyl-[acyl-carrier protein] <=> NADP + Tetradecenoyl-ACP  (cytosol)
   Genes: NC_019729_1_6474341_6475099

61. 3-oxoacyl-[acyl-carrier-protein] reductase (n-C16:1), EC 1.1.1.100
   H+ + NADPH + 3-oxo-cis-palm-9-eoyl-[acyl-carrier protein] <=> NADP + (R)-3-hydroxy-cis-palm-9-eoyl-[acyl-carrier protein]  (cytosol)
   Genes: NC_019729_1_5991092_5991823

62. 3-hydroxyacyl-[acyl-carrier-protein] dehydratase (n-C16:1), EC 4.2.1.59, 4.2.1.58, 4.2.1.60, 4.2.1.61
   (R)-3-hydroxy-cis-palm-9-eoyl-[acyl-carrier protein] => H2O + trans-3-cis-9-palmitoleoyl-[acyl-carrier protein]  (cytosol)

63. enoyl-[acyl-carrier-protein] reductase (NADH) (n-C16:1), EC 1.3.1.9
   H+ + NADH + trans-3-cis-9-palmitoleoyl-[acyl-carrier protein] <=> NAD + Hexadecenoyl-ACP  (cytosol)
   Genes: NC_019729_1_6474350_6475123

64. enoyl-[acyl-carrier-protein] reductase (NADPH) (n-C16:1), EC 1.3.1.39, 1.3.1.10
   H+ + NADPH + trans-3-cis-9-palmitoleoyl-[acyl-carrier protein] <=> NADP + Hexadecenoyl-ACP  (cytosol)
   Genes: NC_019729_1_6474341_6475099

65. 3-oxoacyl-[acyl-carrier-protein] reductase (n-C18:0), EC 1.1.1.100
   H+ + NADPH + 3-Oxooctadecanoyl-[acyl-carrier protein] <=> NADP + R-3-Hydroxyoctadecanoyl-acyl-carrierprotein-  (cytosol)
   Genes: NC_019729_1_5991092_5991823

66. 3-hydroxyacyl-[acyl-carrier-protein] dehydratase (n-C18:0), EC 4.2.1.59, 4.2.1.58, 4.2.1.60, 4.2.1.61
   R-3-Hydroxyoctadecanoyl-acyl-carrierprotein- => H2O + trans-octadec-2-enoyl-[acyl-carrier protein]  (cytosol)
   KEGG R07764; MetaNetX MNXR94883

67. 3-oxoacyl-[acyl-carrier-protein] reductase (n-C18:1), EC 1.1.1.100
   H+ + NADPH + 3-oxo-cis-vacc-11-enoyl-[acyl-carrier protein] <=> NADP + (R)-3-hydroxy-cis-vacc-11-enoyl-[acyl-carrier protein]  (cytosol)
   Genes: NC_019729_1_5991092_5991823

68. 3-hydroxyacyl-[acyl-carrier-protein] dehydratase (n-C18:1), EC 4.2.1.59, 4.2.1.58, 4.2.1.60, 4.2.1.61
   (R)-3-hydroxy-cis-vacc-11-enoyl-[acyl-carrier protein] => H2O + trans-3-cis-11-vacceoyl-[acyl-carrier protein]  (cytosol)

69. enoyl-[acyl-carrier-protein] reductase (NADH) (n-C18:1), EC 1.3.1.9
   H+ + NADH + trans-3-cis-11-vacceoyl-[acyl-carrier protein] <=> NAD + Octadecenoyl-ACP  (cytosol)
   Genes: NC_019729_1_6474350_6475123

70. enoyl-[acyl-carrier-protein] reductase (NADPH) (n-C18:1), EC 1.3.1.39, 1.3.1.10
   H+ + NADPH + trans-3-cis-11-vacceoyl-[acyl-carrier protein] <=> NADP + Octadecenoyl-ACP  (cytosol)
   Genes: NC_019729_1_6474341_6475099

71. fatty-acyl-ACP hydrolase, EC 3.1.2.14
   H2O + Octadecanoyl-ACP => H+ + ACP + ocdca  (cytosol)

Genes: NC_019729_1_4622388_4621483, NC_019729_1_2086863_2087807, NC_019729_1_6474350_6475123, NC_019729_1_5991092_5991823, NC_019729_1_1586408_1585446, NC_019729_1_2585657_2584425, NC_019729_1_6474341_6475099, NC_019729_1_3265960_3268197, NC_019729_1_4676274_4674046, NC_019763_1_259536_257080

Subsystem: odd iso-branched-chain fatty acid biosynthesis